Path2Models BMID000000140614: Aminobenzoate degradation
Organism: Lactobacillus brevis (strain ATCC 367 / JCM 1170)
5 reactions and 6 genes.
The model assigns no subsystems; reactions are grouped by the KEGG pathway of their KEGG reaction, so a group may be only a fragment of its pathway. Arrows are two-way because the pipeline did not curate directions.

1. 4-Nitrophenyl phosphate phosphohydrolase, EC 3.1.3.1, 3.1.3.2, 3.1.3.41
   H2O + 4-nitrophenyl phosphate ⇌ H(+) + 4-nitrophenolate + phosphate  (intracellular)
   Genes: LVIS_1184
   KEGG R03024

2. Benzoyl phosphate phosphohydrolase, EC 3.6.1.7
   H2O + Benzoyl phosphate ⇌ 2 H(+) + benzoate + phosphate  (intracellular)
   Genes: LVIS_1014
   KEGG R01421

3. Acylamide aminohydrolase, EC 3.5.1.13, 3.5.1.4, 3.5.5.1
   H2O + benzamide ⇌ NH4(+) + benzoate  (intracellular)
   Genes: LVIS_1426
   KEGG R05590

4. R07833, EC 2.3.1.-
   CoA + 3-hydroxy-5- oxohexanoyl-CoA ⇌ acetyl-CoA(4-) + (S)-3-hydroxybutanoyl-CoA(4-)  (intracellular)
   Genes: LVIS_0052 or LVIS_1734
   KEGG R07833

5. R05420, EC 3.1.1.-, 3.1.1.92
   H2O + 4-sulfomuconolactone ⇌ H(+) + maleylacetate + HSO(3)(-)  (intracellular)
   Genes: LVIS_0050
   KEGG R05420